Exchange/demand reaction in Salmonella enterica subsp enterica serovar Agona str 72 A 52
Subsystem of AGORA2 Salmonella enterica subsp enterica serovar Agona str 72 A 52, a genome-scale metabolic model of Salmonella enterica subsp enterica serovar Agona str 72 A 52, version 2.01. It holds 225 reactions and 109 genes.

1. Demand for ATP, Cytosolic
   ATP + H2O → ADP + H+ + phosphate  (cytosol)

2. DNA replication
   → DNA replication  (cytosol)
   Genes: (WP_001281271.1 or SA72_RS11640) and SA72_RS26260 and unknown genes and (WP_000918865.1 or SA72_RS22515) and SA72_RS27305 and unknown gene and SA72_RS12550 and SA72_RS10395 and unknown gene and SA72_RS19490 and SA72_RS26725 and SA72_RS12145 and SA72_RS09095 and (WP_000072046.1 or SA72_RS12560) and SA72_RS12545 and SA72_RS09060 and unknown genes and SA72_RS15215 and SA72_RS20760 and SA72_RS13975

3. Protein biosynthesis
   → Protein biosynthesis  (cytosol)
   Genes: unknown gene and SA72_RS26430 and SA72_RS24290 and SA72_RS09450 and SA72_RS27380 and SA72_RS26415 and (SA72_RS22130 or SA72_RS21255) and SA72_RS26385 and SA72_RS26340 and SA72_RS09435 and SA72_RS15690 and SA72_RS26440 and SA72_RS08385 and SA72_RS09975 and SA72_RS06580 and SA72_RS26715 and SA72_RS25905 and SA72_RS10995 and SA72_RS26410 and SA72_RS21790 and SA72_RS26420 and SA72_RS26345 and SA72_RS13480 and SA72_RS10800 and SA72_RS26335 and SA72_RS27280 and SA72_RS07505 and unknown gene and SA72_RS25900 and SA72_RS13465 and (SA72_RS26490 or WP_001285165.1) and SA72_RS26395 and SA72_RS07465 and SA72_RS23455 and SA72_RS17210 and SA72_RS21785 and SA72_RS25570 and SA72_RS26425 and SA72_RS18575 and SA72_RS25070 and SA72_RS23465 and SA72_RS09430 and SA72_RS16395 and SA72_RS18045 and SA72_RS25080 and SA72_RS16385 and unknown gene and SA72_RS27215 and SA72_RS26445 and SA72_RS11000 and SA72_RS25075 and SA72_RS26450 and SA72_RS26370 and SA72_RS26360 and SA72_RS10795 and SA72_RS26460 and SA72_RS26390 and SA72_RS24295 and SA72_RS12540 and SA72_RS26330 and (SA72_RS19565 or SA72_RS20765) and SA72_RS26365 and SA72_RS26405 and SA72_RS22510 and SA72_RS26355 and SA72_RS05050 and SA72_RS09445 and SA72_RS26400 and SA72_RS26375 and SA72_RS16800 and SA72_RS09440 and unknown gene and SA72_RS26380 and SA72_RS26350 and SA72_RS19230 and SA72_RS16400 and (SA72_RS19560 or SA72_RS06590)

4. RNA transcription
   → RNA transcription  (cytosol)
   Genes: SA72_RS26455 and (SA72_RS12535 or WP_000239725.1) and SA72_RS17875 and (SA72_RS10725 or WP_001031038.1) and SA72_RS05560 and unknown gene and (SA72_RS22520 or WP_001120159.1) and SA72_RS25060 and unknown gene and SA72_RS13470 and SA72_RS22485 and unknown gene and SA72_RS25065

Boundary reactions, cytosol, leaves the system: 4-Hydroxy-benzyl alcohol; 5-deoxyribose; 5-Methylthio-D-ribose; S-Adenosyl-4-methylthio-2-oxobutanoate; Hydroquinone; Sodium; Biotin; 5-Deoxyadenosine; [ThiS protein].

Boundary reactions, cytosol, both ways: 4,5-dihydroxy-2,3-pentanedione; Produced biomass; Peptidoglycan polymer (n-1 subunits); 5,6-Dimethylbenzimidazole; Sulfur; Thiocarboxy-[ThiS protein].

Boundary reactions, extracellular space, both ways: (S)-propane-1,2-diol; 1,5-Diaminopentane; 2-Dehydro-3-deoxy-D-gluconate; 2-Demethylmenaquinone 8; (3,4-dihydroxyphenyl)acetate; L-dopa; 3-Hydroxyphenylacetate; 4-Aminobutanoate; 5-Aminosalicylic Acid (Mesalamine); 5-Fluorouracil; 7-Aminoclonazepam; chenodeoxycholate; Acetate; N-Acetyl-5-Aminosalicylic Acid; Acetaldehyde; N-acetyl-D-glucosamine; N-Acetylisoniazid; N-acetylneuraminate; Adenine; Adenosine; Adenosylcobalamin; 2-Oxoglutarate; D-alanine; L-alanine; L-alanyl-L-aspartate; L-alanyl-L-glutamine; L-alanyl-L-glutamate; L-alanylglycine; L-alanyl-L-histidine; L-alanyl-L-leucine; L-alanyl-L-threonine; Allantoin; 7-Amino Nitrozepam; L-arabinose; Arabinotriose; Arbutin; L-arginine; L-aspartate; benzoate; Benzamide; calcium(2+); Cob(I)alamin; Cob(II)alamin; Cadmium; L-cysteinylglycine; Chloramphenicol; Cholate; Citrate; Chloride; Carbon dioxide; Co2+; L-Carnitine; cytosine; crotonobetaine; Cu2+; L-cysteine; Cytidine; Clonazepam; 2-deoxyadenosine; deoxycholic acid; Deoxycytidine; Gemcitabine; 2,2-Difluorodeoxyuridine; glycochenodeoxycholate; Deoxyguanosine; Deoxyinosine; Dimethyl sulfide; Dimethyl sulfoxide; Dopamine; 2-deoxy-D-ribose; Deoxyuridine; Ethanolamine; Ethanol; 5-Fluorocytosine; Fe2+; Fe3+; Ferrichrome; Formate; D-Fructose; L-Fucose 1-phosphate; L-fucose; Fumarate; D-Glucose 6-phosphate; D-Galactose; D-Galactarate; galactitol; D-Galacturonate; D-Glucosamine; gamma-butyrobetaine; glycolaldehyde; glycocholate; D-glucose; D-gluconate; D-glucarate(2-); D-glucuronate; L-glutamine; L-glutamate; Glycine; Glycyl-L-asparagine; Glycyl-L-aspartate; glycine betaine; Glycerol; Glycerol 3-phosphate; Gly-Cys; Glycyl-L-glutamine; Glycyl-L-glutamate; Glycylleucine; Glycyl-L-methionine; Glycylphenylalanine; Glycylproline; Glycyl-L-tyrosine; Guanosine; proton; Water; Hydrogen sulfide; Hexadecanoate (n-C16:0); Hg2+; L-histidine; Hypoxanthine; L-Idonate; L-isoleucine; myo-inositol; Inosine; Isoniazid; potassium; D-lactate; L-lactate; L-leucine; L-lysine; L-malate; Maltose; Maltohexaose; maltotriose; D-Mannose; D-Mannose 6-phosphate; mannotriose (beta-1,4); Melibiose; methanol; D-Methionine; L-methionine; L-methionyl-L-alanine; L-methionine-R-sulfoxide; L-Methionine Sulfoxide; magnesium; Mn2+; D-Mannitol; Menaquinone 8; Sodium; Nitrosochloramphenicol; Ammonium.

Boundary reactions, extracellular space, both ways: nickel; NMN; Nitrite; Nitrate; Nitrazepam, Benzalin, Neozepam; O2; Oxaloacetate; octadecanoate (n-C18:0); Ornithine; oxalate(2-); Lead; p-Cresol; L-phenylalanine; Protoheme; hydrogenphosphate; Pimelate; (R)-Pantothenate; Propionate; Phenylpropanoate; L-proline; Putrescine; Pyruvate; D-ribose; L-Rhamnose; Salicin; D-glucitol; selenate; selenite; D-serine; L-serine; Siroheme; sulfate; Spermidine; Succinate; Sucrose; Taurine; taurocholate; taurochenodeoxycholate; Taurodeoxycholic acid; Thiamin; L-threonine; Thymidine; trimethylamine; Trimethylamine N-oxide; Trehalose; L-tryptophan; thiosulfate(2-); tetradecanoate (n-C14:0); L-tyrosine; uracil; Uridine; L-valine; Xanthine; xanthosine; aldehydo-D-xylose; Zinc.

Genes: WP_001281271.1, SA72_RS11640, SA72_RS26260, WP_000918865.1, SA72_RS22515, SA72_RS27305, SA72_RS12550, SA72_RS10395, SA72_RS19490, SA72_RS26725, SA72_RS12145, SA72_RS09095, WP_000072046.1, SA72_RS12560, SA72_RS12545, SA72_RS09060, SA72_RS15215, SA72_RS20760, SA72_RS13975, SA72_RS26430, SA72_RS24290, SA72_RS09450, SA72_RS27380, SA72_RS26415, SA72_RS22130, SA72_RS21255, SA72_RS26385, SA72_RS26340, SA72_RS09435, SA72_RS15690, SA72_RS26440, SA72_RS08385, SA72_RS09975, SA72_RS06580, SA72_RS26715, SA72_RS25905, SA72_RS10995, SA72_RS26410, SA72_RS21790, SA72_RS26420, SA72_RS26345, SA72_RS13480, SA72_RS10800, SA72_RS26335, SA72_RS27280, SA72_RS07505, SA72_RS25900, SA72_RS13465, SA72_RS26490, WP_001285165.1, SA72_RS26395, SA72_RS07465, SA72_RS23455, SA72_RS17210, SA72_RS21785, SA72_RS25570, SA72_RS26425, SA72_RS18575, SA72_RS25070, SA72_RS23465, SA72_RS09430, SA72_RS16395, SA72_RS18045, SA72_RS25080, SA72_RS16385, SA72_RS27215, SA72_RS26445, SA72_RS11000, SA72_RS25075, SA72_RS26450, SA72_RS26370, SA72_RS26360, SA72_RS10795, SA72_RS26460, SA72_RS26390, SA72_RS24295, SA72_RS12540, SA72_RS26330, SA72_RS19565, SA72_RS20765, SA72_RS26365, SA72_RS26405, SA72_RS22510, SA72_RS26355, SA72_RS05050, SA72_RS09445, SA72_RS26400, SA72_RS26375, SA72_RS16800, SA72_RS09440, SA72_RS26380, SA72_RS26350, SA72_RS19230, SA72_RS16400, SA72_RS19560, SA72_RS06590, SA72_RS26455, SA72_RS12535, WP_000239725.1, SA72_RS17875, SA72_RS10725, WP_001031038.1, SA72_RS05560, SA72_RS22520, WP_001120159.1, SA72_RS25060, SA72_RS13470, SA72_RS22485, SA72_RS25065